One subsystem of 1496.2547.PATRIC.KEGGprot.bhi (csbl/cdifficile_diet_interactions), a genome-scale metabolic model of an organism or community that the file does not name: 14 reactions and 9 genes.
The model file names no subsystems; reactions are grouped by the subsystem or pathway that their identifiers have in BiGG, VMH, KEGG or MetaCyc, so a group may be only a fragment of its pathway.
Identifiers like cdc:CD196_3246 are KEGG genes, often of other species, which seem to stand in for this genome's matching genes.

1. 5-Formyltetrahydrofolate Cyclo-Ligase, EC 6.3.3.2
   5-Formyltetrahydrofolate + ATP -> ADP + Phosphate + 5-10-Methenyltetrahydrofolate  (cytosol)
   Genes: cdc:CD196_3246

2. Methenyltetrahydrofolate Cyclohydrolase, EC 3.5.4.9
   10-Formyltetrahydrofolate + H+ <-> 5-10-Methenyltetrahydrofolate + H2O  (cytosol)
   Genes: pdc:CDIF630_00836

3. Methylenetetrahydrofolate Dehydrogenase (Nadp+), EC 1.5.1.5
   NADPH + 5-10-Methenyltetrahydrofolate <-> NADP + 5-10-Methylenetetrahydrofolate  (cytosol)
   Genes: pdc:CDIF630_00836

4. 5-Methyltetrahydrofolate:Nad+ Oxidoreductase, EC 1.5.1.20
   NADH + H+ + 5-10-Methylenetetrahydrofolate <-> 5-Methyltetrahydrofolate + NAD  (cytosol)
   Genes: cdc:CD196_0667 or tid:Thein_1161

5. 5,10-methylenetetrahydrofolate reductase (FADH)-(NADP), EC 1.5.1.20
   NADPH + H+ + 5-10-Methylenetetrahydrofolate <-> NADP + 5-Methyltetrahydrofolate  (cytosol)
   Genes: cdc:CD196_0667 or tid:Thein_1161

6. 5-Formiminotetrahydrofolate ammonia-lyase (cyclizing), EC 4.3.1.4
   5-Formiminotetrahydrofolate + 2 H+ <-> NH3 + 5-10-Methenyltetrahydrofolate  (cytosol)
   Genes: bbau:AEM51_01765

7. 5-Formyltetrahydrofolate:L-glutamate N-formiminotransferase, EC 2.1.2.5
   L-Glutamate + 5-Formyltetrahydrofolate -> N-Formyl-L-glutamate + H+ + Tetrahydrofolate  (cytosol)
   Genes: bbau:AEM51_01765

8. 5,6,7,8-Tetrahydrofolate:Nadp+ Oxidoreductase, EC 1.5.1.3
   Folate + 2 NADPH + 2 H+ <-> 2 NADP + Tetrahydrofolate  (cytosol)
   Genes: pmo:Pmob_0026 or cdc:CD196_0056 or magq:MGMAQ_1565

9. 5,6,7,8-tetrahydrofolate:NADP+ oxidoreductase, EC 1.5.1.3
   NADP + Tetrahydrofolate <-> NADPH + H+ + Dihydrofolate  (cytosol)
   Genes: pmo:Pmob_0026 or cdc:CD196_0056 or magq:MGMAQ_1565

10. Dihydrofolate:NAD+ oxidoreductase, EC 1.5.1.3
   Dihydrofolate + NAD <-> NADH + H+ + Folate  (cytosol)
   Genes: pmo:Pmob_0026 or cdc:CD196_0056 or magq:MGMAQ_1565

11. 5,6,7,8-Tetrahydrofolate:NAD+ oxidoreductase, EC 1.5.1.3
   2 NAD + Tetrahydrofolate <-> 2 NADH + 2 H+ + Folate  (cytosol)
   Genes: pmo:Pmob_0026 or cdc:CD196_0056 or magq:MGMAQ_1565

12. Dihydrofolate:NADP+ oxidoreductase, EC 1.5.1.3
   NADP + Dihydrofolate <-> NADPH + H+ + Folate  (cytosol)
   Genes: pmo:Pmob_0026 or cdc:CD196_0056 or magq:MGMAQ_1565

13. 5,6,7,8-Tetrahydrofolate:NAD+ oxidoreductase, EC 1.5.1.3
   NADH + H+ + Dihydrofolate <-> NAD + Tetrahydrofolate  (cytosol)
   Genes: pmo:Pmob_0026 or cdc:CD196_0056 or magq:MGMAQ_1565

14. Formate--Tetrahydrofolate Ligase, EC 6.3.4.3
   ATP + Formate + Tetrahydrofolate <-> ADP + Phosphate + 10-Formyltetrahydrofolate  (cytosol)
   Genes: cdf:CD630_07180

Genes: pmo:Pmob_0026, cdc:CD196_0056, magq:MGMAQ_1565, pdc:CDIF630_00836, cdc:CD196_0667, tid:Thein_1161, cdc:CD196_3246, cdf:CD630_07180, bbau:AEM51_01765

Subsystem: One carbon pool by folate